One subsystem of AGORA2 Salmonella enterica subsp enterica serovar Newport str CVM 35202, a genome-scale metabolic model of Salmonella enterica subsp enterica serovar Newport str CVM 35202, version 2.01: 22 reactions and 25 genes.

1. 2-oxodipate:lipoamide 2-oxidoreductase(decarboxylating and acceptor-succinylating)
   2-oxoadipate(2-) + CoA + NAD+ -> CO2 + glutaryl-CoA(5-) + NADH  (cytosol)
   Genes: WP_000972957.1

2. Lysine biosynthesis AAA pathway 2/AcetylCoA to Lysine
   N2-Acetyl-L-aminoadipyl-delta-phosphate + NADPH -> N2-Acetyl-L-aminoadipate semialdehyde + NADP+ + phosphate  (cytosol)
   Genes: WP_001289138.1 or WP_000799940.1 or SEEN202_RS45175

3. N2-(D-1-carboxylethyl)-L-lysine:NADP+ oxidoreductase (L-lysine-forming)
   H2O + Lysopine + NADP+ <-> H+ + L-lysine + NADPH + Pyruvate  (cytosol)
   Genes: SEEN202_RS46375 or WP_000412191.1

4. Lysine 2,3-aminomutase (EC 5.4.3.2)
   L-lysine <-> (3S)-3,6-Diaminohexanoate  (cytosol)
   Genes: SEEN202_RS37000

5. lysine decarboxylase, EC 4.1.1.18
   H+ + L-lysine -> 1,5-Diaminopentane + CO2  (cytosol)
   Genes: (WP_000978690.1 or WP_001278580.1) or SEEN202_RS26715 or SEEN202_RS42980

6. Cadaverine aminotranferase
   1,5-Diaminopentane + 2-Oxoglutarate -> L-glutamate + H2O + H+ + Piperideine  (cytosol)

7. 5-aminopentanoate:2-oxoglutarate aminotransferase, EC 2.6.1.48
   5-Aminopentanoate + 2-Oxoglutarate <-> L-glutamate + 5-Oxopentanoate  (cytosol)

8. succinyldiaminopimelate transaminase, EC 2.6.1.17
   2-Oxoglutarate + N-Succinyl-LL-2,6-diaminoheptanedioate <-> L-glutamate + N-Succinyl-2-L-amino-6-oxoheptanedioate  (cytosol)
   Genes: 796734.3.1795_8.peg

9. glutarate-semialdehyde:NAD+ oxidoreductase, EC 1.2.1.20
   H2O + NAD+ + 5-Oxopentanoate <-> Glutarate + 2 H+ + NADH  (cytosol)

10. glutaryl-CoA synthetase, EC 6.2.1.6
   ATP + CoA + Glutarate -> ADP + glutaryl-CoA(5-) + phosphate  (cytosol)

11. Piperideine dehydrogenase, EC 1.5.1
   2 H2O + NAD+ + Piperideine -> 5-Aminopentanoate + H+ + NADH  (cytosol)

12. Lysine racemase
   L-lysine <-> D-lysine  (cytosol)
   Genes: SEEN202_RS38815 or SEEN202_RS30590

13. D-2,6-Diaminohexanoic acid 5,6-aminomutase
   D-lysine <-> 2,5-Diaminohexanoate  (cytosol)
   Genes: WP_000045262.1

14. 4-hydroxy-tetrahydrodipicolinate synthase
   L-Aspartate 4-semialdehyde + Pyruvate <-> 4-hydroxy-tetrahydrodipicolinate + H2O + H+  (cytosol)
   Genes: 796734.3.3938.peg

15. 4-hydroxy-tetrahydrodipicolinate reductase
   4-hydroxy-tetrahydrodipicolinate + H+ + NADH <-> H2O + NAD+ + 2,3,4,5-Tetrahydrodipicolinate  (cytosol)
   Genes: 796734.3.593.peg

16. tetrahydrodipicolinate succinylase, EC 2.3.1.117
   H2O + Succinyl-CoA + 2,3,4,5-Tetrahydrodipicolinate -> CoA + N-Succinyl-2-L-amino-6-oxoheptanedioate  (cytosol)
   Genes: 796734.3.3662.peg

17. N-acetyl-L,L-diaminopimelate deacetylase, EC 3.5.1.47
   H2O + N6-Acetyl-LL-2,6-diaminoheptanedioate <-> LL-2,6-Diaminoheptanedioate + Acetate  (cytosol)
   Genes: 796734.3.2300_17.peg

18. diaminopimelate epimerase, EC 5.1.1.7
   LL-2,6-Diaminoheptanedioate <-> meso-2,6-Diaminoheptanedioate  (cytosol)
   Genes: WP_001160673.1 or SEEN202_RS36420

19. diaminopimelate decarboxylase, EC 4.1.1.20
   meso-2,6-Diaminoheptanedioate + H+ -> CO2 + L-lysine  (cytosol)
   Genes: 796734.3.2838_21.peg or 796734.3.2984_21.peg

20. HMR 6975, EC 2.1.1.43
   S-Adenosyl-L-methionine + Peptidyl-L-lysine -> Protein N6-Methyl-L-Lysine + S-Adenosyl-L-homocysteine  (cytosol)
   Genes: SEEN202_RS39365

21. S-Adenosyl-L-Methionine:Cytochrome-C-L-Lysine N6-Methyltransferase, EC 2.1.1.43
   Protein N6-Methyl-L-Lysine + S-Adenosyl-L-methionine -> Protein N6,N6-dimethyl-L-lysine + S-Adenosyl-L-homocysteine  (cytosol)
   Genes: SEEN202_RS39365

22. succinyl-diaminopimelate desuccinylase, EC 3.5.1.18
   H2O + N-Succinyl-LL-2,6-diaminoheptanedioate -> LL-2,6-Diaminoheptanedioate + Succinate  (cytosol)
   Genes: 796734.3.3944.peg

Genes: WP_000972957.1, 796734.3.593.peg, 796734.3.3938.peg, WP_001289138.1, WP_000799940.1, SEEN202_RS45175, SEEN202_RS46375, WP_000412191.1, WP_000045262.1, 796734.3.2300_17.peg, 796734.3.2838_21.peg, 796734.3.2984_21.peg, WP_001160673.1, SEEN202_RS36420, SEEN202_RS39365, SEEN202_RS37000, WP_000978690.1, WP_001278580.1, SEEN202_RS26715, SEEN202_RS42980, SEEN202_RS38815, SEEN202_RS30590, 796734.3.3944.peg, 796734.3.1795_8.peg, 796734.3.3662.peg

Subsystem: Lysine metabolism